BiGGr 562_19635: Transport, Inner Membrane (part 2 of 2)
Organism: Escherichia coli (genome 562.19635)
301 reactions and 248 genes.
The model file names no subsystems; reactions are grouped by the subsystem or pathway that their identifiers have in BiGG, VMH, KEGG or MetaCyc, so a group may be only a fragment of its pathway.

- ATP(4-) [cytosol] + H2O [cytosol] + sulfonatoacetate [periplasm] => ADP(3-) [cytosol] + hydron [cytosol] + phosphate [cytosol] + sulfonatoacetate [cytosol]. sulfoacetate transport via ABC system (periplasm), encoded by OHNHADJM_00920 and OHNHADJM_00919 and OHNHADJM_00922.
- ATP(4-) [cytosol] + H2O [cytosol] + ferroheme b(2-) [cytosol] => ADP(3-) [cytosol] + hydron [cytosol] + ferroheme b(2-) [periplasm] + phosphate [cytosol]. protoheme transport via ABC system (periplasm) (EC 3.6.3.41), encoded by OHNHADJM_02227 and OHNHADJM_02228 and OHNHADJM_02226 and OHNHADJM_02229 and OHNHADJM_02230.
- ATP(4-) [cytosol] + H2O [cytosol] + L-methionine (S)-S-oxide [periplasm] => ADP(3-) [cytosol] + hydron [cytosol] + L-methionine (S)-S-oxide [cytosol] + phosphate [cytosol]. L-methionine S-oxide transport via ABC system (periplasm), no gene assigned.
- ATP(4-) [cytosol] + H2O [cytosol] + isethionate [periplasm] => ADP(3-) [cytosol] + hydron [cytosol] + isethionate [cytosol] + phosphate [cytosol]. isethionate transport via ABC system (periplasm), encoded by (OHNHADJM_00395 and OHNHADJM_00396 and OHNHADJM_00397) or (OHNHADJM_00919 and OHNHADJM_00920 and OHNHADJM_00922).
- myo-inositol [periplasm] + sodium(1+) [periplasm] => myo-inositol [cytosol] + sodium(1+) [cytosol]. Na+/myo-inositol symporter (periplasm), encoded by OHNHADJM_03813.
- ATP(4-) [cytosol] + H2O [cytosol] + L-methionine (R)-S-oxide [periplasm] => ADP(3-) [cytosol] + hydron [cytosol] + L-methionine (R)-S-oxide [cytosol] + phosphate [cytosol]. L-methionine R-oxide transport via ABC system (periplasm), no gene assigned.
- ATP(4-) [cytosol] + H2O [cytosol] + methanesulfonate [periplasm] => ADP(3-) [cytosol] + hydron [cytosol] + methanesulfonate [cytosol] + phosphate [cytosol]. methanesulfonate transport via ABC system (periplasm), encoded by OHNHADJM_00919 and OHNHADJM_00922 and OHNHADJM_00920.
- ATP(4-) [cytosol] + H2O [cytosol] + maltose [periplasm] => ADP(3-) [cytosol] + hydron [cytosol] + maltose [cytosol] + phosphate [cytosol]. maltose transport via ABC system (periplasm) (EC 3.6.3.19), encoded by OHNHADJM_04152 and OHNHADJM_04154 and OHNHADJM_04151 and OHNHADJM_04153.
- alpha-D-mannose 6-phosphate(2-) [periplasm] + 2 phosphate [cytosol] => alpha-D-mannose 6-phosphate(2-) [cytosol] + 2 phosphate [periplasm]. Mannose-6-phosphate transport via phosphate antiport (periplasm), encoded by OHNHADJM_03802.
- ATP(4-) [cytosol] + cobinamide [periplasm] + H2O [cytosol] => ADP(3-) [cytosol] + cobinamide [cytosol] + hydron [cytosol] + phosphate [cytosol]. Cobinamide transport via ABC system (uptake, periplasm) (EC 3.6.3.33), encoded by OHNHADJM_01691 and OHNHADJM_00158 and OHNHADJM_01689.
- D-mannitol [periplasm] + phosphonatoenolpyruvate [cytosol] => D-mannitol 1-phosphate(2-) [cytosol] + pyruvate [cytosol]. mannitol transport via PEP:Pyr PTS (periplasm), encoded by (OHNHADJM_02427 and OHNHADJM_03725 and OHNHADJM_02428) or (OHNHADJM_02427 and OHNHADJM_02955 and OHNHADJM_02954 and OHNHADJM_02428) or (OHNHADJM_02427 and OHNHADJM_02708 and OHNHADJM_02706 and OHNHADJM_02707 and OHNHADJM_02428).
- NMN(-) [periplasm] => NMN(-) [cytosol]. NMN permease (periplasm), encoded by OHNHADJM_00739.
- sodium(1+) [periplasm] + (R)-pantothenate [periplasm] => sodium(1+) [cytosol] + (R)-pantothenate [cytosol]. Pantothenate sodium symporter (periplasm), encoded by OHNHADJM_03370.
- ATP(4-) [cytosol] + H2O [cytosol] + L-proline [periplasm] => ADP(3-) [cytosol] + hydron [cytosol] + phosphate [cytosol] + L-proline [cytosol]. L-proline transport via ABC system (periplasm), encoded by OHNHADJM_02681 and OHNHADJM_02682 and OHNHADJM_02683.
- sodium(1+) [periplasm] + L-proline [periplasm] => sodium(1+) [cytosol] + L-proline [cytosol]. Na+/Proline-L symporter (periplasm), encoded by OHNHADJM_00988.
- ATP(4-) [cytosol] + H2O [cytosol] + 1,4-butanediammonium [periplasm] => ADP(3-) [cytosol] + hydron [cytosol] + phosphate [cytosol] + 1,4-butanediammonium [cytosol]. putrescine transport via ABC system (periplasm) (EC 3.6.3.31), encoded by (OHNHADJM_00843 and OHNHADJM_00844 and OHNHADJM_00846 and OHNHADJM_00845) or (OHNHADJM_01471 and OHNHADJM_01473 and OHNHADJM_01472 and OHNHADJM_01474) or (OHNHADJM_01089 and OHNHADJM_01090 and OHNHADJM_01088 and OHNHADJM_01087).
- cobamamide [periplasm] + ATP(4-) [cytosol] + H2O [cytosol] => cobamamide [cytosol] + ADP(3-) [cytosol] + hydron [cytosol] + phosphate [cytosol]. Adenosylcobalamin transport via ABC system (periplasm), encoded by OHNHADJM_01689 and OHNHADJM_00158 and OHNHADJM_01691.
- ATP(4-) [cytosol] + (R)-carnitine [periplasm] + H2O [cytosol] => ADP(3-) [cytosol] + (R)-carnitine [cytosol] + hydron [cytosol] + phosphate [cytosol]. L-carnitine transport via ABC system (periplasm), encoded by OHNHADJM_02683 and OHNHADJM_02681 and OHNHADJM_02682.
- ATP(4-) [cytosol] + (E)-4-(trimethylammonio)but-2-enoate [periplasm] + H2O [cytosol] => ADP(3-) [cytosol] + (E)-4-(trimethylammonio)but-2-enoate [cytosol] + hydron [cytosol] + phosphate [cytosol]. crotonobetaine transport via ABC system (periplasm), encoded by OHNHADJM_02682 and OHNHADJM_02681 and OHNHADJM_02683.
- ATP(4-) [cytosol] + H2O [cytosol] + D-ribofuranose [periplasm] => ADP(3-) [cytosol] + hydron [cytosol] + phosphate [cytosol] + D-ribofuranose [cytosol]. D-ribose transport via ABC system (periplasm) (EC 3.6.3.17), encoded by (OHNHADJM_04368 and OHNHADJM_04366 and OHNHADJM_04367 and OHNHADJM_04369) or (OHNHADJM_03878 and OHNHADJM_03879 and OHNHADJM_03877 and OHNHADJM_03876) or (OHNHADJM_04222 and OHNHADJM_04220 and OHNHADJM_04221).
- sn-glycerol 3-phosphate(2-) [periplasm] + phosphate [cytosol] => sn-glycerol 3-phosphate(2-) [cytosol] + phosphate [periplasm]. Glycerol-3-phosphate : phosphate antiporter (periplasm), encoded by OHNHADJM_02268.
- glycolate [periplasm] + sodium(1+) [periplasm] => glycolate [cytosol] + sodium(1+) [cytosol]. glycolate transport via sodium symport (periplasm), encoded by OHNHADJM_04194.
- glycerol [cytosol] <=> glycerol [periplasm]. glycerol transport via channel (periplasm), encoded by OHNHADJM_04070.
- H2O [periplasm] <=> H2O [cytosol]. H2O transport via diffusion (periplasm), encoded by OHNHADJM_00864.
- ATP(4-) [cytosol] + L-glutamine [periplasm] + H2O [cytosol] => ADP(3-) [cytosol] + L-glutamine [cytosol] + hydron [cytosol] + phosphate [cytosol]. L-glutamine transport via ABC system (periplasm) (EC 3.6.3.21), encoded by OHNHADJM_00799 and OHNHADJM_00797 and OHNHADJM_00798.
- ATP(4-) [cytosol] + L-glutamate(1-) [periplasm] + H2O [cytosol] => ADP(3-) [cytosol] + L-glutamate(1-) [cytosol] + hydron [cytosol] + phosphate [cytosol]. L-glutamate transport via ABC system (periplasm) (EC 3.6.3.21), encoded by OHNHADJM_00649 and OHNHADJM_00651 and OHNHADJM_00650 and OHNHADJM_00648.
- ATP(4-) [cytosol] + H2O [cytosol] + L-histidine zwitterion [periplasm] => ADP(3-) [cytosol] + hydron [cytosol] + L-histidine zwitterion [cytosol] + phosphate [cytosol]. L-histidine transport via ABC system (periplasm) (EC 3.6.3.21), encoded by OHNHADJM_02334 and OHNHADJM_02333 and OHNHADJM_02335 and OHNHADJM_02336.
- L-glutamate(1-) [periplasm] + sodium(1+) [periplasm] => L-glutamate(1-) [cytosol] + sodium(1+) [cytosol]. Na+/glutamate symport (periplasm), encoded by OHNHADJM_03779.
- D-glyceraldehyde [periplasm] <=> D-glyceraldehyde [cytosol]. Glyceraldehyde facilitated diffusion (periplasm), encoded by OHNHADJM_04070.
- D-glucopyranose [periplasm] + phosphonatoenolpyruvate [cytosol] => D-glucopyranose 6-phosphate(2-) [cytosol] + pyruvate [cytosol]. D-glucose transport via PEP:Pyr PTS (periplasm), encoded by (OHNHADJM_01600 and OHNHADJM_02427 and OHNHADJM_02429 and OHNHADJM_02428) or (OHNHADJM_01065 and OHNHADJM_02428 and OHNHADJM_02427 and OHNHADJM_02429) or (OHNHADJM_01794 and OHNHADJM_02427 and OHNHADJM_01793 and OHNHADJM_01792 and OHNHADJM_02428).
- carbamimidic acid [periplasm] <=> carbamimidic acid [cytosol]. Urea transport via facilitate diffusion (periplasm), encoded by OHNHADJM_04070.
- ATP(4-) [cytosol] + sn-glycerol 3-phosphate(2-) [periplasm] + H2O [cytosol] => ADP(3-) [cytosol] + sn-glycerol 3-phosphate(2-) [cytosol] + hydron [cytosol] + phosphate [cytosol]. sn-Glycerol 3-phosphate transport via ABC system (periplasm) (EC 3.6.3.20), encoded by OHNHADJM_03568 and OHNHADJM_03567 and OHNHADJM_03569 and OHNHADJM_03566.
- ATP(4-) [cytosol] + alpha-D-galactose [periplasm] + H2O [cytosol] => ADP(3-) [cytosol] + alpha-D-galactose [cytosol] + hydron [cytosol] + phosphate [cytosol]. D-galactose transport via ABC system (periplasm) (EC 3.6.3.17), encoded by (OHNHADJM_02178 and OHNHADJM_02179 and OHNHADJM_02180) or (OHNHADJM_04366 and OHNHADJM_04368 and OHNHADJM_04367 and OHNHADJM_04369).
- cellobiose [extracellular space] + phosphonatoenolpyruvate [cytosol] => 6-phosphonato-beta-D-glucosyl-(1->4)-D-glucose(2-) [cytosol] + pyruvate [cytosol]. cellobiose transport via PEP:Pyr PTS, encoded by OHNHADJM_02428 and OHNHADJM_01716 and OHNHADJM_01715 and OHNHADJM_01714 and OHNHADJM_02427.
- D-mannopyranose [periplasm] + phosphonatoenolpyruvate [cytosol] => alpha-D-mannose 6-phosphate(2-) [cytosol] + pyruvate [cytosol]. D-mannose transport via PEP:Pyr PTS (periplasm), encoded by OHNHADJM_01794 and OHNHADJM_01793 and OHNHADJM_01792 and OHNHADJM_02428 and OHNHADJM_02427.
- maltose [periplasm] + phosphonatoenolpyruvate [cytosol] => alpha-maltose 6'-phosphate(2-) [cytosol] + pyruvate [cytosol]. maltose transport via PEP:Pyr PTS (periplasm), encoded by OHNHADJM_01600 and OHNHADJM_02429 and OHNHADJM_02427 and OHNHADJM_02428.
- ATP(4-) [cytosol] + D-cysteine zwitterion [periplasm] + H2O [cytosol] => ADP(3-) [cytosol] + D-cysteine zwitterion [cytosol] + hydron [cytosol] + phosphate [cytosol]. D-cysteine uptake via ABC system (periplasm), no gene assigned.
- ATP(4-) [cytosol] + D-glucopyranose [periplasm] + H2O [cytosol] => ADP(3-) [cytosol] + D-glucopyranose [cytosol] + hydron [cytosol] + phosphate [cytosol]. D-glucose transport via ABC system (periplasm) (EC 3.6.3.17), encoded by OHNHADJM_02179 and OHNHADJM_02178 and OHNHADJM_02180.
- O-acetyl-L-serine [cytosol] => O-acetyl-L-serine [periplasm]. O-Acetyl-L-serine export via facilitated transport, encoded by OHNHADJM_02614 or OHNHADJM_01549.
- ATP(4-) [cytosol] + sn-glycero-3-phosphoglycerol(1-) [periplasm] + H2O [cytosol] => ADP(3-) [cytosol] + sn-glycero-3-phosphoglycerol(1-) [cytosol] + hydron [cytosol] + phosphate [cytosol]. sn-glycerol-3-phosphoglycerol transport via ABC system (periplasm), encoded by OHNHADJM_03566 and OHNHADJM_03567 and OHNHADJM_03569 and OHNHADJM_03568.
- ATP(4-) [cytosol] + 1-(sn-glycero-3-O-phosphonato)-1D-myo-inositol [periplasm] + H2O [cytosol] => ADP(3-) [cytosol] + 1-(sn-glycero-3-O-phosphonato)-1D-myo-inositol [cytosol] + hydron [cytosol] + phosphate [cytosol]. sn-glycerol-3-phosphoethanolamine transport via ABC system (periplasm), encoded by OHNHADJM_03566 and OHNHADJM_03567 and OHNHADJM_03569 and OHNHADJM_03568.
- ATP(4-) [cytosol] + sn-glycero-3-phosphoserine(1-) [periplasm] + H2O [cytosol] => ADP(3-) [cytosol] + sn-glycero-3-phosphoserine(1-) [cytosol] + hydron [cytosol] + phosphate [cytosol]. sn-glycerol-3-phosphoserine transport via ABC system (periplasm), encoded by OHNHADJM_03566 and OHNHADJM_03567 and OHNHADJM_03569 and OHNHADJM_03568.
- ATP(4-) [cytosol] + H2O [cytosol] + 1,2-dihexadecanoyl-sn-glycerol-3-phosphate(2-) [cytosol] => ADP(3-) [cytosol] + hydron [cytosol] + 1,2-dihexadecanoyl-sn-glycerol-3-phosphate(2-) [periplasm] + phosphate [cytosol]. phosphatidate transport via ABC system (n-C16:0, periplasm), encoded by OHNHADJM_00900.
- D-alanyl-D-alanine zwitterion [periplasm] + ATP(4-) [cytosol] + H2O [cytosol] => ADP(3-) [cytosol] + D-alanyl-D-alanine zwitterion [cytosol] + hydron [cytosol] + phosphate [cytosol]. D-alanyl-D-alanine (DalaDala) transport via ABC system (periplasm), encoded by OHNHADJM_03665 and OHNHADJM_03663 and OHNHADJM_03664 and OHNHADJM_03661 and OHNHADJM_03662.
- ATP(4-) [cytosol] + glycerophosphatidylethanolamine [periplasm] + H2O [cytosol] => ADP(3-) [cytosol] + glycerophosphatidylethanolamine [cytosol] + hydron [cytosol] + phosphate [cytosol]. sn-glycerol-3-phosphoethanolamine transport via ABC system (periplasm), encoded by OHNHADJM_03566 and OHNHADJM_03567 and OHNHADJM_03569 and OHNHADJM_03568.
- ATP(4-) [cytosol] + choline alfoscerate [periplasm] + H2O [cytosol] => ADP(3-) [cytosol] + choline alfoscerate [cytosol] + hydron [cytosol] + phosphate [cytosol]. sn-glycerol-3-phosphocholine transport via ABC system (periplasm), encoded by OHNHADJM_03566 and OHNHADJM_03567 and OHNHADJM_03569 and OHNHADJM_03568.
- 1,2-di-(7Z-tetradecenoyl)-sn-glycerol [periplasm] => 1,2-di-(7Z-tetradecenoyl)-sn-glycerol [cytosol]. 1,2 diacylglycerol transport via flipping (periplasm to cytoplasm, n-C14:1), no gene assigned.
- ATP(4-) [cytosol] + H2O [cytosol] + L-prolinylglycine zwitterion [periplasm] => ADP(3-) [cytosol] + hydron [cytosol] + phosphate [cytosol] + L-prolinylglycine zwitterion [cytosol]. L-Prolinylglycine (Pro-Gly) transport via ABC system (periplasm), encoded by OHNHADJM_03665 and OHNHADJM_03663 and OHNHADJM_03661 and OHNHADJM_03662 and OHNHADJM_03664.
- beta-D-fructofuranose [periplasm] + phosphonatoenolpyruvate [cytosol] => beta-D-fructofuranose 6-phosphate(2-) [cytosol] + pyruvate [cytosol]. Fructose transport via PEP:Pyr PTS (f6p generating) (periplasm), encoded by OHNHADJM_01793 and OHNHADJM_01792 and OHNHADJM_02428 and OHNHADJM_01794 and OHNHADJM_02427.
- D-glucopyranose 6-phosphate(2-) [periplasm] + 2 phosphate [cytosol] => D-glucopyranose 6-phosphate(2-) [cytosol] + 2 phosphate [periplasm]. Glucose-6-phosphate transport via phosphate antiport (periplasm), encoded by OHNHADJM_03802.
- (S)-propane-1,2-diol [periplasm] <=> (S)-propane-1,2-diol [cytosol]. (S)-Propane-1,2-diol facilitated transport (periplasm), no gene assigned.
- 2-ammonio-2-deoxy-D-glucopyranose [periplasm] + phosphonatoenolpyruvate [cytosol] => alpha-D-glucosamine 6-phosphate(1-) [cytosol] + pyruvate [cytosol]. D-glucosamine transport via PEP:Pyr PTS (periplasm), encoded by OHNHADJM_02427 and OHNHADJM_02428 and OHNHADJM_01794 and OHNHADJM_01792 and OHNHADJM_01793.
- (R)-propane-1,2-diol [periplasm] <=> (R)-propane-1,2-diol [cytosol]. (R)-Propane-1,2-diol facilitated transport (periplasm), no gene assigned.
- ATP(4-) [cytosol] + H2O [cytosol] + (KDO)2-lipid IVA(6-) [cytosol] => ADP(3-) [cytosol] + hydron [cytosol] + (KDO)2-lipid IVA(6-) [periplasm] + phosphate [cytosol]. KDO(2)-lipid IV A transport via ABC system (periplasm), encoded by OHNHADJM_00900.
- beta-D-fructofuranose 6-phosphate(2-) [periplasm] + 2 phosphate [cytosol] => beta-D-fructofuranose 6-phosphate(2-) [cytosol] + 2 phosphate [periplasm]. Fructose-6-phosphate transport via phosphate antiport (periplasm), encoded by OHNHADJM_03802.
- propanal [cytosol] <=> propanal [periplasm]. propanal transport via channel (periplasm), no gene assigned.
- alpha-D-glucosamine 6-phosphate(1-) [periplasm] + 2 phosphate [cytosol] => alpha-D-glucosamine 6-phosphate(1-) [cytosol] + 2 phosphate [periplasm]. D-Glucosamine 6-phosphate transport via phosphate antiport (periplasm), encoded by OHNHADJM_03802.
- ATP(4-) [cytosol] + H2O [cytosol] + 1,2-dihexadecanoyl-sn-glycero-3-phosphoethanolamine zwitterion [cytosol] => ADP(3-) [cytosol] + hydron [cytosol] + 1,2-dihexadecanoyl-sn-glycero-3-phosphoethanolamine zwitterion [periplasm] + phosphate [cytosol]. phosphatidylethanolamine transport via ABC system (n-C16:0, periplasm), encoded by OHNHADJM_00900.
- 1,2 ditetradecanoylglycerol [periplasm] => 1,2 ditetradecanoylglycerol [cytosol]. 1,2 diacylglycerol transport via flipping (periplasm to cytoplasm, n-C14:0), no gene assigned.
- 1,2-dipalmitoyl-sn-glycerol [periplasm] => 1,2-dipalmitoyl-sn-glycerol [cytosol]. 1,2 diacylglycerol transport via flipping (periplasm to cytoplasm, n-C16:0), no gene assigned.
- 1,2-dioctadecanoyl-sn-glycerol [periplasm] => 1,2-dioctadecanoyl-sn-glycerol [cytosol]. 1,2 diacylglycerol transport via flipping (periplasm to cytoplasm, n-C18:0), no gene assigned.
- ATP(4-) [cytosol] + H2O [cytosol] + 1,2-dimyrsitoylphosphatidate(2-) [cytosol] => ADP(3-) [cytosol] + hydron [cytosol] + 1,2-dimyrsitoylphosphatidate(2-) [periplasm] + phosphate [cytosol]. phosphatidate transport via ABC system (n-C14:0, periplasm), encoded by OHNHADJM_00900.
- 1,2-dilauroyl-sn-glycerol [periplasm] => 1,2-dilauroyl-sn-glycerol [cytosol]. 1,2 diacylglycerol transport via flipping (periplasm to cytoplasm, n-C12:0), no gene assigned.
- PE(0:0/14:0) [periplasm] => PE(0:0/14:0) [cytosol]. 2-Acyl-sn-glycero-3-phosphoethanolamine (n-C14:0) transporter via facilitated diffusion (periplasm), encoded by OHNHADJM_02874.
- 2-hexadecanoyl-sn-glycero-3-phosphoethanolamine zwitterion [periplasm] => 2-hexadecanoyl-sn-glycero-3-phosphoethanolamine zwitterion [cytosol]. 2-Acyl-sn-glycero-3-phosphoethanolamine (n-C16:0) transporter via facilitated diffusion (periplasm), encoded by OHNHADJM_02874.
- 2-octadecanoyl-sn-glycero-3-phosphoethanolamine [periplasm] => 2-octadecanoyl-sn-glycero-3-phosphoethanolamine [cytosol]. 2-Acyl-sn-glycero-3-phosphoethanolamine (n-C18:0) transporter via facilitated diffusion (periplasm), encoded by OHNHADJM_02874.
- ATP(4-) [cytosol] + H2O [cytosol] + 1,2-distearoylphosphatidylethanolamine zwitterion [cytosol] => ADP(3-) [cytosol] + hydron [cytosol] + 1,2-distearoylphosphatidylethanolamine zwitterion [periplasm] + phosphate [cytosol]. phosphatidylethanolamine transport via ABC system (n-C18:0, periplasm), encoded by OHNHADJM_00900.
- ATP(4-) [cytosol] + L-cysteinylglycine zwitterion [periplasm] + H2O [cytosol] => ADP(3-) [cytosol] + L-cysteinylglycine zwitterion [cytosol] + hydron [cytosol] + phosphate [cytosol]. L-Cysteinylglycine (Cys-Gly) transport via ABC system (periplasm), encoded by OHNHADJM_03665 and OHNHADJM_03663 and OHNHADJM_03664 and OHNHADJM_03661 and OHNHADJM_03662.
- 1,2-di-palmitoleoyl-2-sn-glycerol [periplasm] => 1,2-di-palmitoleoyl-2-sn-glycerol [cytosol]. 1,2 diacylglycerol transport via flipping (periplasm to cytoplasm, n-C16:1), no gene assigned.
- 1,2-di-[(11Z)-octadecenoyl]glycerol [periplasm] => 1,2-di-[(11Z)-octadecenoyl]glycerol [cytosol]. 1,2 diacylglycerol transport via flipping (periplasm to cytoplasm, n-C18:1), no gene assigned.
- sodium(1+) [periplasm] + propionate [periplasm] => sodium(1+) [cytosol] + propionate [cytosol]. Na+/Propionate symporter (periplasm), encoded by OHNHADJM_00988.
- D-xylonate [periplasm] <=> D-xylonate [cytosol]. D-xylonate reversible tranposrt (periplasm), no gene assigned.
- 2-deoxy-D-glucopyranose [periplasm] + phosphonatoenolpyruvate [cytosol] => 2-deoxy-D-glucopyranose 6-phosphate(2-) [cytosol] + pyruvate [cytosol]. 2-Deoxy-D-glucose transport via PEP:Pyr PTS (periplasm), encoded by OHNHADJM_02427 and OHNHADJM_01792 and OHNHADJM_01794 and OHNHADJM_02428 and OHNHADJM_01793.
- hydroquinone O-beta-D-glucopyranoside [periplasm] + phosphonatoenolpyruvate [cytosol] => arbutin 6-phosphate(2-) [cytosol] + pyruvate [cytosol]. arbutin transport via PEP:Pyr PTS (periplasm), encoded by OHNHADJM_03850 and OHNHADJM_02428 and OHNHADJM_02427.
- pyridoxal [periplasm] => pyridoxal [cytosol]. pyridoxal import, no gene assigned.
- pyridoxine [periplasm] => pyridoxine [cytosol]. pyridoxine import, no gene assigned.
- pyridoxaminium(1+) [periplasm] => pyridoxaminium(1+) [cytosol]. pyridoxamine import, no gene assigned.
- N,N'-diacetylchitobiose [periplasm] + phosphonatoenolpyruvate [cytosol] => diacetylchitobiose-6'-phosphate(2-) [cytosol] + pyruvate [cytosol]. chitobiose transport via PEP:Pyr PTS (periplasm), encoded by OHNHADJM_01716 and OHNHADJM_01715 and OHNHADJM_01714 and OHNHADJM_02427 and OHNHADJM_02428.
- fluoride [cytosol] => fluoride [periplasm]. F- efflux transport, encoded by OHNHADJM_00628.
- (-)-quinic acid [periplasm] <=> (-)-quinic acid [cytosol]. Quinate transport (periplasm), no gene assigned.
- ATP(4-) [cytosol] + glycerol 2-phosphate(2-) [periplasm] + H2O [cytosol] => ADP(3-) [cytosol] + glycerol 2-phosphate(2-) [cytosol] + hydron [cytosol] + phosphate [cytosol]. sn-Glycerol 2-phosphate transport via ABC system (periplasm), encoded by OHNHADJM_03566 and OHNHADJM_03569 and OHNHADJM_03567 and OHNHADJM_03568.
- L-cystine [cytosol] => L-cystine [periplasm]. cystine efflux transport, encoded by OHNHADJM_04091.
- pseudouridine [periplasm] => pseudouridine [cytosol]. pseudouridine transport via permease, encoded by OHNHADJM_02193.
- methane [cytosol] => methane [periplasm]. Methane Transport(periplasm), no gene assigned.
- copper(1+) [cytosol] => copper(1+) [periplasm]. copper transport out via permease (no H+), encoded by OHNHADJM_03403 or OHNHADJM_00492 or OHNHADJM_01316 or OHNHADJM_00570 or OHNHADJM_04294 or OHNHADJM_02941 or OHNHADJM_00796.
- CO2 [periplasm] <=> CO2 [cytosol]. CO2 transporter via diffusion (periplasm), spontaneous (no gene).
- acetaldehyde [periplasm] <=> acetaldehyde [cytosol]. acetaldehyde reversible transport (periplasm), spontaneous (no gene).
- formaldehyde [periplasm] <=> formaldehyde [cytosol]. formaldehyde transport via diffusion (periplasm), spontaneous (no gene).
- hydrogen sulfide [cytosol] => hydrogen sulfide [periplasm]. h2s transport (periplasm), spontaneous (no gene).
- dihydrogen [periplasm] <=> dihydrogen [cytosol]. hydrogen transport diffusion (periplasm), spontaneous (no gene).
- methanol [periplasm] <=> methanol [cytosol]. Methanol reversible transport via diffusion (periplasm), spontaneous (no gene).
- ethanol [periplasm] <=> ethanol [cytosol]. ethanol reversible transport via diffusion (periplasm), spontaneous (no gene).
- dimethyl sulfoxide [periplasm] <=> dimethyl sulfoxide [cytosol]. Dimethyl sulfoxide transport via diffusion (periplasm), spontaneous (no gene).
- 2-(alpha-D-mannosyl)-D-glycerate [periplasm] + phosphonatoenolpyruvate [cytosol] => 2-O-(6-phospho-alpha-D-mannosyl)-D-glycerate [cytosol] + pyruvate [cytosol]. 2-O-alpha-mannosyl-D-glycerate transport via PEP:Pyr PTS (periplasm), encoded by GAP.
- galactitol [periplasm] + phosphonatoenolpyruvate [cytosol] => galactitol 1-phosphate(2-) [cytosol] + pyruvate [cytosol]. Galactitol transport via PEP:Pyr PTS (periplasm), encoded by GAP.
- arsenite(3-) [cytosol] + ATP(4-) [cytosol] + H2O [cytosol] => ADP(3-) [cytosol] + arsenite(3-) [periplasm] + hydron [cytosol] + phosphate [cytosol]. arsenite efflux via ATP hydrolysis (periplasm) (EC 3.6.3.16), encoded by GAP.
- 2,3-diketogulonate [periplasm] + sodium(1+) [periplasm] => 2,3-diketogulonate [cytosol] + sodium(1+) [cytosol]. Na+/ 2,3-Dioxo-L-gulonate symport (periplasm), encoded by GAP.
- 3-sulfopropanediol(1-) [cytosol] => 3-sulfopropanediol(1-) [periplasm]. 2,3-dihydroxypropane 1-sulfonate transporter, encoded by GAP.
- 6-sulfo-alpha-D-quinovose(1-) [periplasm] => 6-sulfo-alpha-D-quinovose(1-) [cytosol]. sulfoquinovose transporter, encoded by GAP.
- ATP(4-) [cytosol] + H2O [cytosol] + methylphosphonate(1-) [periplasm] => ADP(3-) [cytosol] + hydron [cytosol] + methylphosphonate(1-) [cytosol] + phosphate [cytosol]. methylpshophonic acid abc transporter, encoded by GAP.
- ATP(4-) [cytosol] + H2O [cytosol] + L-valine zwitterion [periplasm] => ADP(3-) [cytosol] + hydron [cytosol] + phosphate [cytosol] + L-valine zwitterion [cytosol]. L-valine transport via ABC system (periplasm), encoded by OHNHADJM_03573 and OHNHADJM_03572 and OHNHADJM_03576 and OHNHADJM_03571 and OHNHADJM_03570.
- hydron [periplasm] + L-valine zwitterion [cytosol] => hydron [cytosol] + L-valine zwitterion [periplasm]. L-valine transport out via proton antiport (periplasm), encoded by (OHNHADJM_02686 and OHNHADJM_02685) or OHNHADJM_04275.
- hydron [periplasm] + L-valine zwitterion [periplasm] => hydron [cytosol] + L-valine zwitterion [cytosol]. L-valine reversible transport via proton symport (periplasm), encoded by OHNHADJM_00426.
- ATP(4-) [cytosol] + L-cysteine zwitterion [periplasm] + H2O [cytosol] => ADP(3-) [cytosol] + L-cysteine zwitterion [cytosol] + hydron [cytosol] + phosphate [cytosol]. L-cysteine uptake via ABC system (periplasm) (EC 3.6.3.21), encoded by OHNHADJM_01890 and OHNHADJM_01892 and OHNHADJM_01889.
- ATP(4-) [cytosol] + L-cysteine zwitterion [cytosol] + H2O [cytosol] => ADP(3-) [cytosol] + L-cysteine zwitterion [periplasm] + hydron [cytosol] + phosphate [cytosol]. L-cysteine export via ABC system (cytoplasm to periplasm) (EC 3.6.3.21), encoded by OHNHADJM_00876 and OHNHADJM_00875.
- L-cysteine zwitterion [cytosol] => L-cysteine zwitterion [periplasm]. L-cysteine export via facilitated transport, encoded by OHNHADJM_02614 or OHNHADJM_01549.
- ATP(4-) [cytosol] + H2O [cytosol] + L-leucine zwitterion [periplasm] => ADP(3-) [cytosol] + hydron [cytosol] + L-leucine zwitterion [cytosol] + phosphate [cytosol]. L-leucine transport via ABC system (periplasm), encoded by (OHNHADJM_03571 and OHNHADJM_03576 and OHNHADJM_03573 and OHNHADJM_03570 and OHNHADJM_03572) or (OHNHADJM_03574 and OHNHADJM_03572 and OHNHADJM_03571 and OHNHADJM_03573 and OHNHADJM_03570).
- hydron [periplasm] + L-leucine zwitterion [cytosol] => hydron [cytosol] + L-leucine zwitterion [periplasm]. L-leucine transport out via proton antiport (periplasm), encoded by OHNHADJM_01777 or OHNHADJM_04275.
- hydron [periplasm] + L-leucine zwitterion [periplasm] => hydron [cytosol] + L-leucine zwitterion [cytosol]. L-leucine reversible transport via proton symport (periplasm), encoded by OHNHADJM_00426.
- ATP(4-) [cytosol] + H2O [cytosol] + L-methionine [periplasm] => ADP(3-) [cytosol] + hydron [cytosol] + L-methionine [cytosol] + phosphate [cytosol]. L-methionine transport via ABC system (periplasm), encoded by OHNHADJM_00198 and OHNHADJM_00197 and OHNHADJM_00199.
- hydron [periplasm] + L-methionine [cytosol] => hydron [cytosol] + L-methionine [periplasm]. L-methionine tranport out via proton antiport (periplasm), encoded by OHNHADJM_01777 or OHNHADJM_04275.
- sodium(1+) [periplasm] + L-serine [periplasm] => sodium(1+) [cytosol] + L-serine [cytosol]. L-serine via sodium symport (periplasm), encoded by OHNHADJM_03209.
- L-serine [cytosol] => L-serine [periplasm]. L-serine export via facilitated transport, encoded by OHNHADJM_01549.
- hydron [periplasm] + L-serine [periplasm] => hydron [cytosol] + L-serine [cytosol]. L-serine reversible transport via proton symport (periplasm), encoded by OHNHADJM_02804 or OHNHADJM_03237.
- ATP(4-) [cytosol] + H2O [cytosol] + L-isoleucine zwitterion [periplasm] => ADP(3-) [cytosol] + hydron [cytosol] + L-isoleucine zwitterion [cytosol] + phosphate [cytosol]. L-isoleucine transport via ABC system (periplasm), encoded by OHNHADJM_03572 and OHNHADJM_03571 and OHNHADJM_03576 and OHNHADJM_03573 and OHNHADJM_03570.
- hydron [periplasm] + L-isoleucine zwitterion [cytosol] => hydron [cytosol] + L-isoleucine zwitterion [periplasm]. L-isoleucine transport out via proton antiport (periplasm), encoded by OHNHADJM_04275.
- hydron [periplasm] + L-isoleucine zwitterion [periplasm] => hydron [cytosol] + L-isoleucine zwitterion [cytosol]. L-isoleucine reversible transport via proton symport (periplasm), encoded by OHNHADJM_00426.
- ATP(4-) [cytosol] + H2O [cytosol] + spermidine(3+) [periplasm] => ADP(3-) [cytosol] + hydron [cytosol] + phosphate [cytosol] + spermidine(3+) [cytosol]. spermidine transport via ABC system (periplasm) (EC 3.6.3.31), encoded by (OHNHADJM_01087 and OHNHADJM_01089 and OHNHADJM_01088 and OHNHADJM_01090) or (OHNHADJM_01474 and OHNHADJM_01473 and OHNHADJM_01472 and OHNHADJM_01471).
- hydron [periplasm] + spermidine(3+) [cytosol] => hydron [cytosol] + spermidine(3+) [periplasm]. spermidine transport out via proton antiport (periplasm), encoded by OHNHADJM_01579 and OHNHADJM_01578.
- ATP(4-) [cytosol] + glutathionate(1-) [periplasm] + H2O [cytosol] => ADP(3-) [cytosol] + glutathionate(1-) [cytosol] + hydron [cytosol] + phosphate [cytosol]. Reduced glutathione via ABC system (periplasm), encoded by OHNHADJM_00819 and OHNHADJM_00818 and OHNHADJM_00816 and OHNHADJM_00820.
- ATP(4-) [cytosol] + glutathionate(1-) [cytosol] + H2O [cytosol] => ADP(3-) [cytosol] + glutathionate(1-) [periplasm] + hydron [cytosol] + phosphate [cytosol]. glutathione export via ABC system (cytoplasm to periplasm), encoded by OHNHADJM_00875 and OHNHADJM_00876.
- beta-alanine [periplasm] + hydron [periplasm] => beta-alanine [cytosol] + hydron [cytosol]. beta-alanine transport in via proton symport (periplasm), encoded by OHNHADJM_04351.
- D-alanine [periplasm] + hydron [periplasm] => D-alanine [cytosol] + hydron [cytosol]. D-alanine transport in via proton symport (periplasm), encoded by OHNHADJM_04351.
- hydron [periplasm] + thymine [cytosol] => hydron [cytosol] + thymine [periplasm]. thymine transport out via proton antiport (periplasm), no gene assigned.
- ethanolaminium(1+) [periplasm] + hydron [periplasm] => ethanolaminium(1+) [cytosol] + hydron [cytosol]. ethanolamine transport in via proton symport, no gene assigned.
- L-alanyl-L-glutamate(1-) [periplasm] + hydron [periplasm] => L-alanyl-L-glutamate(1-) [cytosol] + hydron [cytosol]. L-alanyl-L-glutamate transport in via proton symport (periplasm), encoded by OHNHADJM_01613 or OHNHADJM_03607 or OHNHADJM_04264 or OHNHADJM_00700.
- L-alanyl-D-glutamate(1-) [periplasm] + hydron [periplasm] => L-alanyl-D-glutamate(1-) [cytosol] + hydron [cytosol]. L-alanyl-D-glutamate transport in via proton symport (periplasm), encoded by OHNHADJM_00700 or OHNHADJM_01613 or OHNHADJM_03607 or OHNHADJM_04264.
- biotinate [periplasm] + hydron [periplasm] => biotinate [cytosol] + hydron [cytosol]. Biotin transport via proton symport (periplasm), no gene assigned.
- 3 hydron [periplasm] + D-tartrate(2-) [periplasm] => 3 hydron [cytosol] + D-tartrate(2-) [cytosol]. D-tartrate transport via proton symport (3 H) (periplasm), encoded by OHNHADJM_04256.
- (2R,4S)-2-methyltetrahydrofuran-2,3,3,4-tetrol [cytosol] => (2R,4S)-2-methyltetrahydrofuran-2,3,3,4-tetrol [periplasm]. quorum signal AI-2 exporter, encoded by OHNHADJM_01580.
- ATP(4-) [cytosol] + H2O [cytosol] + (2R,4S)-2-methyltetrahydrofuran-2,3,3,4-tetrol [periplasm] => ADP(3-) [cytosol] + hydron [cytosol] + (2R,4S)-2-methyltetrahydrofuran-2,3,3,4-tetrol [cytosol] + phosphate [cytosol]. autoinducer-2 ABC transporter, encoded by GAP.
- 4-hydroxybenzoate [cytosol] + hydron [periplasm] => 4-hydroxybenzoate [periplasm] + hydron [cytosol]. 4-hydroxybenzoate transport out via antiporter, encoded by OHNHADJM_03346 and OHNHADJM_03347.
- hydron [periplasm] + 7H-purine-2,6,8-triol [periplasm] => hydron [cytosol] + 7H-purine-2,6,8-triol [cytosol]. uric acid transporter, encoded by OHNHADJM_02908.
- hydron [periplasm] + D-xylopyranose [periplasm] => hydron [cytosol] + D-xylopyranose [cytosol]. D-xylose transport in via proton symport (periplasm), encoded by GAP.
- hydron [periplasm] + L-xylulose [periplasm] => hydron [cytosol] + L-xylulose [cytosol]. L-xylulose transport in via proton symport (periplasm), encoded by GAP.
- cyanate [periplasm] + hydron [periplasm] => cyanate [cytosol] + hydron [cytosol]. Cyanate transport via proton symport (periplasm), encoded by GAP.
- hydron [periplasm] + S-methyl-L-methionine [periplasm] => hydron [cytosol] + S-methyl-L-methionine [cytosol]. S-methylmethionine permease (periplasm), encoded by GAP.
- fructosyllysine(1+) [periplasm] + hydron [periplasm] => fructosyllysine(1+) [cytosol] + hydron [cytosol]. Fructoselysine transport via proton symport (periplasm), encoded by GAP.
- hydron [periplasm] + psicosyllysine(1+) [periplasm] => hydron [cytosol] + psicosyllysine(1+) [cytosol]. psicoselysine transport via proton symport (periplasm), encoded by GAP.
- L-galactonate [periplasm] + hydron [periplasm] => L-galactonate [cytosol] + hydron [cytosol]. L-galactonate transport via proton symport (periplasm), encoded by GAP.
- Cholate c [cytosol] + hydron [periplasm] => Cholate c [periplasm] + hydron [cytosol]. cholate transport via proton antiport, encoded by GAP.